AGORA2 Bifidobacterium breve CECT 7263: Flavonoid, isoflavonoid, and polyphenol metabolism
Organism: Bifidobacterium breve CECT 7263
18 reactions and 20 genes.

1. S-Adenosyl-L-methionine:zymosterol C-methyltransferase (AMZMT)
   S-Adenosyl-L-methionine + zymosterol <=> S-Adenosyl-L-homocysteine + Fecosterol + H+  (cytosol)
   Genes: WP_003829987.1 or CECT7263_RS02200

2. S-Adenosyl-L-methionine: Cycloartenol Methyltransferase (CARTNLMT)
   S-Adenosyl-L-methionine + Cycloartenol <=> 24-Methylenecycloartanol + S-Adenosyl-L-homocysteine + H+  (cytosol)
   Genes: CECT7263_RS02200 or WP_003829987.1

3. S-Adenosyl-L-methionine:5,7,4-trihydroxyflavone 4-O-methyltransferase (SMTHFMT)
   S-Adenosyl-L-methionine + Apigenin <=> Acacetin + S-Adenosyl-L-homocysteine + H+  (cytosol)
   Genes: CECT7263_RS02405 or WP_003832778.1

4. UDP-glucose:1,2-diacyl-3-O-(alpha-D-glucopyranosyl)-sn-glycerol (1->2) glucosyltransferase (DAGGT)
   1,2-Diacyl-3-O-(alpha-D-glucopyranosyl)-sn-glycerol + UDPglucose <=> 1,2-Diacyl-3-O-(alpha-D-glucopyranosyl(1->2)-O-alpha-D- glucopyranosyl)sn-glycerol + H+ + UDP  (cytosol)
   Genes: WP_003832920.1

5. Deoxylimonate A-ring-lactonohydrolase (DOLH)
   Deoxylimonate + H2O <=> Deoxylimononic acid D-ring-lactone + H+  (cytosol)
   Genes: WP_003832535.1

6. hydroxycinnamoyl-CoA:anthocyanidin 3,5-diglucoside 5-O-glucoside-6-O-hydroxycinnamoyltransferase (HCCOAHCLT)
   Caffeoyl-CoA + Pelargonidin 3,5-di-beta-D-glucoside <=> CoA + H+ + Pelargonidin 3-glucoside 5-caffeoylglucoside  (cytosol)
   Genes: CECT7263_RS00260

7. hydroxycinnamoyl-CoA:anthocyanidin 3,5-diglucoside 5-O-glucoside-6-O-hydroxycinnamoyltransferase (HCCOAHCMLT)
   Caffeoyl-CoA + Delphinidin 3,5-diglucoside <=> CoA + Delphinidin 3-glucoside 5-caffoyl-glucoside + H+  (cytosol)
   Genes: CECT7263_RS00260

8. hydroxycinnamoyl-CoA:anthocyanidin 3,5-diglucoside 5-O-glucoside-6-O-hydroxycinnamoyltransferase (HCCOAHCT)
   4-coumaroyl-CoA(4-) + Pelargonidin 3,5-di-beta-D-glucoside <=> Pelargonidin 3-O-beta-D-glucoside 5-O-(6-coumaroyl-beta-D-glucoside) + CoA  (cytosol)
   Genes: CECT7263_RS00260

9. hydroxycinnamoyl-CoA:anthocyanidin 3,5-diglucoside 5-O-glucoside-6-O-hydroxycinnamoyltransferase (HCLCOAHCT)
   4-coumaroyl-CoA(4-) + Delphinidin 3,5-diglucoside <=> Delphinidin 3-O-beta-D-glucoside 5-O-(6-coumaroyl-beta-D-glucoside) + CoA  (cytosol)
   Genes: CECT7263_RS00260

10. hydroxycinnamoyl-CoA:anthocyanidin 3,5-diglucoside 5-O-glucoside-6-O-hydroxycinnamoyltransferase (HCMLCOAHCLT)
   Caffeoyl-CoA + Cyanin <=> Cyanidin 3-glucoside 5-caffeoylglucoside + CoA + H+  (cytosol)
   Genes: CECT7263_RS00260

11. hydroxycinnamoyl-CoA:anthocyanidin 3,5-diglucoside 5-O-glucoside-6-O-hydroxycinnamoyltransferase (HCMLCOAHCT)
   4-coumaroyl-CoA(4-) + Cyanin <=> Cyanidin 3-O-beta-D-glucoside 5-O-(6-coumaroyl-beta-D-glucoside) + CoA  (cytosol)
   Genes: CECT7263_RS00260

12. Malonyl-CoA:anthranilate N-malonyltransferase (MCOAMT)
   anthranilate + Malonyl-CoA <=> CoA + N-Malonylanthranilate  (cytosol)
   Genes: CECT7263_RS04110 or WP_003830155.1

13. (R)-mandelate:NAD+ 2-oxidoreductase (MNDLTOR)
   NAD+ + (R)-Mandelate <=> Benzoylformate + H+ + NADH  (cytosol)
   Genes: WP_032739486.1 or CECT7263_RS03360

14. (R)-(+)-Citronellal:NAD+ Oxidoreductase (RCTRNLOR)
   H2O + NAD+ + (R)-(+)-Citronellal <=> Citronellate + 2 H+ + NADH  (cytosol)
   Genes: WP_032739486.1 or CECT7263_RS03360

15. (S)-(-)-Citronellal:NAD+ Oxidoreductase (SCTRNLOR)
   H2O + NAD+ + (S)-3,7-Dimethyloct-6-enal <=> Citronellate + 2 H+ + NADH  (cytosol)
   Genes: WP_032739486.1 or CECT7263_RS03360

16. UDPglucose:gibberellin 2-O-beta-D-glucosyltransferase (UDPGBGT)
   Gibberellin 3 + UDPglucose <=> Gibberellin 2-O-beta-D-glucoside + H+ + UDP  (cytosol)
   Genes: WP_003831205.1

17. violaxanthin-neoxanthin isomerase (epoxide-opening) (VXNTHNNI)
   Violaxanthin <=> Neoxanthin  (cytosol)
   Genes: CECT7263_RS02150 or CECT7263_RS00270 or WP_015438748.1 or WP_003833304.1 or WP_003833174.1 or WP_003829541.1 or WP_003831310.1 or WP_003829007.1

18. violaxanthin-neoxanthin isomerase (epoxide-opening) (VXTHNNXI)
   9-cis-Neoxanthin <=> 9-cis-Violaxanthin  (cytosol)
   Genes: WP_015438748.1 or CECT7263_RS00270 or CECT7263_RS02150 or WP_003829007.1 or WP_003831310.1 or WP_003829541.1 or WP_003833174.1 or WP_003833304.1